C_symbiosum (DriesClose/Validation-PaRMMoSaHN): NAD de novo biosynthesis III
Organism: an organism or community that the file does not name
6 reactions and 4 genes.

- ATP + Nicotinamide ribonucleotide <=> PPi + NAD in the cytosol. ATP:nicotinamide-nucleotide adenylyltransferase (EC 2.7.7.18), encoded by NOEMGP_02545.
- Iminoaspartate + Glycerone-phosphate => 2 H2O + Phosphate + Quinolinate in the cytosol. glycerone phosphate:iminosuccinate alkyltransferase (cyclizing) (EC 2.5.1.72), encoded by NOEMGP_18230.
- H+ + PRPP + Quinolinate => PPi + CO2 + Nicotinate ribonucleotide in the cytosol. Nicotinate-nucleotide:pyrophosphate phosphoribosyltransferase (carboxylating) (EC 2.4.2.19), encoded by NOEMGP_18240.
- ATP + Nicotinate ribonucleotide <=> PPi + Deamido-NAD in the cytosol. ATP:nicotinamide-nucleotide adenylyltransferase (EC 2.7.7.18), encoded by NOEMGP_02545.
- NH3 + ATP + Deamido-NAD => PPi + 2 H+ + NAD + AMP in the cytosol. deamido-NAD+:ammonia ligase (AMP-forming) (EC 6.3.5.1), encoded by NOEMGP_07355.
- H2O + ATP + L-Glutamine + Deamido-NAD => PPi + 2 H+ + NAD + L-Glutamate + AMP in the cytosol. Deamido-NAD+:L-glutamine amido-ligase (AMP-forming) (EC 6.3.5.1), encoded by NOEMGP_07355.